AGORA2 Salmonella enterica subsp enterica serovar Enteritidis str CDC 2010K 1580: Urea cycle
Organism: Salmonella enterica subsp enterica serovar Enteritidis str CDC 2010K 1580
7 reactions and 10 genes.

1. N-acetylglutamate synthase (ACGS), EC 2.3.1.1
   Acetyl-CoA + L-glutamate => N-acetyl-L-glutamate(2-) + Coenzyme A + proton  (cytosol)
   Genes: 882876.3.4401_1.peg

2. Acetylornithine deacetylase, reversible (ACODAr), EC 3.5.1.14, 3.5.1.16
   N(2)-acetyl-L-ornithine + Water <=> Acetate + Ornithine  (cytosol)
   Genes: 882876.3.118_8.peg or 882876.3.1926_10.peg or 882876.3.4619_14.peg

3. ornithine carbamoyltransferase (OCBT), EC 2.1.3.3
   Carbamoyl phosphate + Ornithine <=> L-citrulline + proton + hydrogenphosphate  (cytosol)
   Genes: 882876.3.3518_21.peg or 882876.3.3524_21.peg

4. Ornithine Decarboxylase (ORNDC), EC 4.1.1.17
   proton + Ornithine => Carbon dioxide + Putrescine  (cytosol)
   Genes: SEEE1580_RS30555 or SEEE1580_RS43775

5. Spermidine Synthase (SPMS), EC 2.5.1.16
   S-Adenosylmethioninamine + Putrescine => 5-Methylthioadenosine + proton + Spermidine  (cytosol)
   Genes: SEEE1580_RS26735

6. N-acetyl-g-glutamyl-phosphate reductase (AGPR), EC 1.2.1.38
   2-acetamido-5-oxopentanoate + Nicotinamide adenine dinucleotide phosphate + hydrogenphosphate <=> N-acetyl-L-gamma-glutamyl phosphate(3-) + proton + Nicotinamide adenine dinucleotide phosphate - reduced  (cytosol)
   Genes: 882876.3.137.peg

7. L-Glutamate 5-Semialdehyde Dehydratase (Spontaneous) (G5SADs)
   L-Glutamate 5-semialdehyde => 1-Pyrroline-5-carboxylate + Water + proton  (cytosol)

Genes: 882876.3.4401_1.peg, 882876.3.118_8.peg, 882876.3.1926_10.peg, 882876.3.4619_14.peg, 882876.3.137.peg, 882876.3.3518_21.peg, 882876.3.3524_21.peg, SEEE1580_RS30555, SEEE1580_RS43775, SEEE1580_RS26735